# Cardiolipin Biosynthesis CL(10:0/18:0/19:0/a-21:0) (SMP0178630, PW180322)

Organism: Homo sapiens
Category: Metabolite Pathway / Metabolic

## Summary
Cardiolipin (CL) is an important component of the inner mitochondrial membrane where it constitutes about 20% of the total lipid composition. It is essential for the optimal function of numerous enzymes that are involved in mitochondrial energy metabolism (Wikipedia). Cardiolipin biosynthesis occurs mainly in the mitochondria, but there also exists an alternative synthesis route for CDP-diacylglycerol that takes place in the endoplasmic reticulum. This second route may supplement this pathway. All membrane-localized enzymes are coloured dark green in the image. First, dihydroxyacetone phosphate (or glycerone phosphate) from glycolysis is used by the cytosolic enzyme glycerol-3-phosphate dehydrogenase [NAD(+)] to synthesize sn-glycerol 3-phosphate. Second, the mitochondrial outer membrane enzyme glycerol-3-phosphate acyltransferase esterifies an acyl-group to the sn-1 position of sn-glycerol 3-phosphate to form 1-acyl-sn-glycerol 3-phosphate (lysophosphatidic acid or LPA). Third, the enzyme 1-acyl-sn-glycerol-3-phosphate acyltransferase converts LPA into phosphatidic acid (PA or 1,2-diacyl-sn-glycerol 3-phosphate) by esterifying an acyl-group to the sn-2 position of the glycerol backbone. PA is then transferred to the inner mitochondrial membrane to continue cardiolipin synthesis. Fourth, magnesium-dependent phosphatidate cytidylyltransferase catalyzes the conversion of PA into CDP-diacylglycerol. Fifth, CDP-diacylglycerol--glycerol-3-phosphate 3-phosphatidyltransferase synthesizes phosphatidylglycerophosphate (PGP). Sixth, phosphatidylglycerophosphatase and protein-tyrosine phosphatase dephosphorylates PGP to form phosphatidylglycerol (PG). Last, cardiolipin synthase catalyzes the synthesis of cardiolipin by transferring a phosphatidyl group from a second CDP-diacylglycerol to PG. It requires a divalent metal cation cofactor.

## References
PMID 16678169, PMID 21173190, PMID 22409430, PMID 18238778, PMID 24549054, PMID 7772607, PMID 14702039, PMID 17974005